Path2Models BMID000000142425: Histidine metabolism
Organism: Calothrix sp. PCC 6303
11 reactions and 13 genes.
The model assigns no subsystems; reactions are grouped by the KEGG pathway of their KEGG reaction, so a group may be only a fragment of its pathway. Arrows are two-way because the pipeline did not curate directions.

reaction | equation | compartment | EC | gene rule | PMID
N-Methylhistamine:oxygen oxidoreductase (deaminating) (copper-containing) | H2O + N(tele)-methylhistaminium + dioxygen ⇌ NH4(+) + hydrogen peroxide + 1-methylimidazole-4-acetaldehyde | intracellular | 1.4.3.4 | Cal6303_1233 | -
1-(5-phospho-D-ribosyl)-ATP:diphosphate phospho-alpha-D-ribosyl-transferase | ATP + 5-phosphoribosyl diphosphate ⇌ diphosphate(3-) + 1-(5-phospho-D-ribosyl)-ATP | intracellular | 2.4.2.17 | Cal6303_1308 or Cal6303_4376 | -
Phosphoribosyl-ATP pyrophosphohydrolase | H(+) + diphosphate(3-) + 1-(5-phosphoribosyl)-5'-AMP ⇌ 1-(5-phospho-D-ribosyl)-ATP + H2O | intracellular | 3.6.1.31 | Cal6303_4877 | -
5-Amino-2-oxopentanoate:2-oxoglutarate aminotransferase | 3-(imidazol-4-yl)-2-oxopropyl phosphate(2-) + L-glutamate ⇌ L-histidinol phosphate(1-) + 2-oxoglutarate | intracellular | 2.6.1.9 | Cal6303_5220 | -
D-erythro-1-(Imidazol-4-yl)glycerol 3-phosphate hydro-lyase | 3-(imidazol-4-yl)-2-oxopropyl phosphate(2-) + H2O ⇌ D-erythro-1-(imidazol-4-yl)glycerol 3-phosphate(2-) | intracellular | 4.2.1.19 | Cal6303_3281 | -
R04558 | H(+) + D-erythro-1-(imidazol-4-yl)glycerol 3-phosphate(2-) + 5-amino-1-(5-phospho-D-ribosyl)imidazole-4-carboxamide(2-) + L-glutamate ⇌ 5-[(5-phospho-1-deoxy-D-ribulos-1-ylimino)methylamino]-1-(5-phospho-D-ribosyl)imidazole-4-carboxamide + L-glutamine zwitterion | intracellular | 2.4.2.-, 4.1.3.- | Cal6303_1977 or Cal6303_4381 | -
N-(5'-Phospho-D-ribosylformimino)-5-amino-1- (5''-phospho-D-ribosyl)-4-imidazolecarboxamide ketol-isomerase | 1-(5-phospho-D-ribosyl)-5-[(5-phospho-D-ribosylamino)methylideneamino]imidazole-4-carboxamide(4-) ⇌ 5-[(5-phospho-1-deoxy-D-ribulos-1-ylimino)methylamino]-1-(5-phospho-D-ribosyl)imidazole-4-carboxamide | intracellular | 5.3.1.16 | Cal6303_4496 | -
1-(5-phospho-D-ribosyl)-AMP 1,6-hydrolase | 1-(5-phospho-D-ribosyl)-5-[(5-phospho-D-ribosylamino)methylideneamino]imidazole-4-carboxamide(4-) ⇌ 1-(5-phosphoribosyl)-5'-AMP + H2O | intracellular | 3.5.4.19 | Cal6303_1670 or Cal6303_4877 | -
N-Formyl-L-aspartate amidohydrolase | H2O + N-formyl-L-aspartate(2-) ⇌ formate + L-aspartate(1-) | intracellular | 3.5.1.15, 3.5.1.8 | Cal6303_5356 | -
L-histidinal:NAD+ oxidoreductase | H2O + L-histidinal + NAD(+) ⇌ 2 H(+) + NADH(2-) + L-histidine zwitterion | intracellular | 1.1.1.23 | Cal6303_3021 or Cal6303_4691 | -
L-Histidinol:NAD+ oxidoreductase | H(+) + NADH(2-) + L-histidinal ⇌ L-histidinol(1+) + NAD(+) | intracellular | 1.1.1.23 | Cal6303_3021 or Cal6303_4691 | -

Genes: Cal6303_1233, Cal6303_1308, Cal6303_4376, Cal6303_3021, Cal6303_4691, Cal6303_5220, Cal6303_3281, Cal6303_4496, Cal6303_1670, Cal6303_4877, Cal6303_1977, Cal6303_4381, Cal6303_5356